Butanoate metabolism in [Clostridium] sp. CAG:299 (metagenomic species pangenome msp_0186)
Subsystem of Gut microbiome atlas model msp_0186, a genome-scale metabolic model of [Clostridium] sp. CAG:299 (metagenomic species pangenome msp_0186). It holds 7 reactions.
The model file names no subsystems; reactions are grouped by the subsystem or pathway that their identifiers have in BiGG, VMH, KEGG or MetaCyc, so a group may be only a fragment of its pathway.

reaction | equation | compartment | EC | gene rule | PMID
rxn01201: 4-Hydroxybutanoate:NAD+ oxidoreductase | NADH + H+ + 4-Oxobutanoate => NAD + 4-Hydroxybutanoate | cytosol | 1.1.1.61 | - | -
rxn03641: acetyl-CoA: 4-hydroxybutanoate CoA transferase | Acetyl-CoA + 4-Hydroxybutanoate <=> Acetate + 4-Hydroxybutyryl-CoA | cytosol | 2.8.3.- | - | -
rxn02810: (E)-Glutaconate CoA-transferase | Acetyl-CoA + 2-Hydroxyglutarate <=> Acetate + 2-Hydroxyglutaryl-CoA | cytosol | 2.8.3.12 | - | -
rxn03642: 4-hydroxybutyryl-CoA dehydratase | 4-Hydroxybutyryl-CoA <=> H2O + 3-Butenoyl-CoA | cytosol | 4.2.1.120 | - | -
rxn02171: Vinylacetyl-CoA delta3-delta2-isomerase | 3-Butenoyl-CoA <=> Crotonyl-CoA | cytosol | 5.3.3.3 | - | -
rxn01685: Acetoin:NAD+ oxidoreductase | NADH + H+ + DTYL => NAD + ACTN | cytosol | 1.1.1.5, 1.1.1.4 | - | -
rxn01686: (S,S)-Butane-2,3-diol:NAD+ oxidoreductase | NADH + H+ + ACTN => NAD + (S,S)-2,3-Butanediol | cytosol | 1.1.1.76 | - | -